Path2Models BMID000000140948: Isoquinoline alkaloid biosynthesis
Organism: Bifidobacterium longum (strain DJO10A)
2 reactions and 3 genes.
The model assigns no subsystems; reactions are grouped by the KEGG pathway of their KEGG reaction, so a group may be only a fragment of its pathway. Arrows are two-way because the pipeline did not curate directions.

1. L-tyrosine:2-oxoglutarate aminotransferase, EC 2.6.1.1, 2.6.1.5, 2.6.1.57, 2.6.1.9
   2-oxoglutarate + L-tyrosine zwitterion ⇌ 3-(4-hydroxyphenyl)pyruvate + L-glutamate  (intracellular)
   Genes: BLD_0522 or BLD_0153 or MetaCyc_GJB4_1673_MONOMER

2. L-Tyrosine:oxygen oxidoreductase (deaminating), EC 1.4.3.2
   H(+) + H2O + dioxygen + L-tyrosine zwitterion ⇌ H(+) + NH4(+) + 3-(4-hydroxyphenyl)pyruvate + hydrogen peroxide  (intracellular)
   Genes: BLD_0153 or BLD_0522